Terpenoid backbone biosynthesis in Ligilactobacillus aviarius
Subsystem of Lactobacillus aviarius strain UMNLAv7 (Tjmoutinho/Lactobacillus), a genome-scale metabolic model of Ligilactobacillus aviarius. It holds 9 reactions and 8 genes.
The model file names no subsystems; reactions are grouped by the subsystem or pathway that their identifiers have in BiGG, VMH, KEGG or MetaCyc, so a group may be only a fragment of its pathway.

- ATP + Mevalonic acid ⇌ ADP + H+ + 5-phosphomevalonate in the cytosol. ATP:(R)-mevalonate 5-phosphotransferase (EC 2.7.1.36), encoded by 1606__SBML_DOT8SBML_DOT__peg_._591 or 1606__SBML_DOT8SBML_DOT__peg_._411.
- ATP + H+ + 5-phosphomevalonate ⇌ ADP + 5-diphosphomevalonate in the cytosol. ATP:(R)-5-phosphomevalonate phosphotransferase (EC 2.7.4.2), encoded by 1606__SBML_DOT8SBML_DOT__peg_._593.
- ATP + 5-diphosphomevalonate → ADP + Phosphate + CO2 + Isopentenyldiphosphate in the cytosol. ATP:(R)-5-diphosphomevalonate carboxy-lyase (adding ATP; isopentenyl-diphosphate-forming) (EC 4.1.1.33), encoded by 1606__SBML_DOT8SBML_DOT__peg_._592.
- Isopentenyldiphosphate ⇌ DMAPP in the cytosol. Isopentenyl-diphosphate delta3-delta2-isomerase (EC 5.3.3.2), encoded by 1606__SBML_DOT8SBML_DOT__peg_._594.
- Isopentenyldiphosphate + DMAPP → PPi + H+ + Geranyldiphosphate in the cytosol. Dimethylallyl-diphosphate:isopentenyl-diphosphate (EC 2.5.1.1), encoded by 1606__SBML_DOT8SBML_DOT__peg_._792.
- Isopentenyldiphosphate + Geranyldiphosphate → PPi + H+ + Farnesyldiphosphate in the cytosol. Geranyl-diphosphate:isopentenyl-diphosphate geranyltrans-transferase (EC 2.5.1.10), encoded by 1606__SBML_DOT8SBML_DOT__peg_._792 or 1606__SBML_DOT8SBML_DOT__peg_._792.
- 8 Isopentenyldiphosphate + Farnesyldiphosphate ⇌ 8 PPi + 8 H+ + Bactoprenyl diphosphate in the cytosol. Undecaprenyl diphosphate synthase (EC 2.5.1.31), encoded by 1606__SBML_DOT8SBML_DOT__peg_._172.
- 3 Isopentenyldiphosphate + Farnesyldiphosphate → 3 PPi + 3 H+ + all-trans-Hexaprenyl diphosphate in the cytosol. (2E,6E)-farnesyl-diphosphate:isopentenyl-diphosphate farnesyltranstransferase (adding 3 isopentenyl units) (EC 2.5.1.83), no gene assigned.
- 2 NAD + CoA + Mevalonic acid ⇌ 2 NADH + 2 H+ + HMG-CoA in the cytosol. (R)-Mevalonate:NAD+ oxidoreductase (CoA-acetylating) (EC 1.1.1.88), encoded by 1606__SBML_DOT8SBML_DOT__peg_._1302.